Rhodosporidium toruloides-GEM_v1.3.0 (ranaabarghout/kinGEMs): Reactions with no subsystem (part 4 of 5)
Organism: Rhodotorula toruloides NP11
971 reactions and 253 genes.

reaction | equation | compartment | EC | gene rule | PMID
r_0713_reverse | H+ + NADH + oxaloacetate → (S)-malate + NAD | mitochondrion | - | RHTO_04363 | -
r_0451_reverse | (S)-malate → fumarate + H2O | mitochondrion | - | RHTO_05746 | -
r_1021_reverse | fumarate + ubiquinol-6 → succinate + ubiquinone-6 | mitochondrion | - | RHTO_00723 and RHTO_05714 and RHTO_00534 and RHTO_06068 | -
r_0454_reverse | FAD + succinate → FADH2 + fumarate | mitochondrion | - | RHTO_05714 | -
y300059_reverse | acetoacetyl-CoA + succinate → acetoacetate + succinyl-CoA | mitochondrion | - | RHTO_06125 | -
r_0715_reverse | H+ + NADH + oxaloacetate → (S)-malate + NAD | peroxisome | - | RHTO_03745 | -
r_0723_reverse | D-fructose 6-phosphate → D-mannose 6-phosphate | cytoplasm | - | RHTO_04622 | -
r_0902_reverse | D-mannose 6-phosphate → D-mannose 1-phosphate | cytoplasm | - | RHTO_04193 | -
r_0724_reverse | 10-formyl-THF + H+ → 5,10-methenyl-THF + H2O | mitochondrion | - | RHTO_02988 | -
r_0733_reverse | 5,10-methenyl-THF + NADPH → 5,10-methylenetetrahydrofolate + NADP(+) | mitochondrion | - | RHTO_02988 | -
r_0503_reverse | 5,10-methylenetetrahydrofolate + H2O + L-glycine → L-serine + THF | mitochondrion | - | RHTO_04131 | -
r_0769_reverse | AMP + diphosphate + H+ + L-glutamate + NAD → ATP + deamido-NAD(+) + H2O + L-glutamine | nucleus | - | RHTO_04235 | -
r_0802_reverse | ADP + dITP → ATP + dIDP | cytoplasm | - | RHTO_03292 | -
r_0815_reverse | H+ + L-cystathionine + succinate → L-cysteine + O-succinyl-L-homoserine | cytoplasm | - | RHTO_00815 or RHTO_01498 or RHTO_02122 | -
r_4214_reverse | L-cysteine + L-glycine → H2O + L-cysteinylglycine | cytoplasm | - | RHTO_06921 | -
r_0820_reverse | orotate + PRPP → diphosphate + orotidine 5'-(dihydrogen phosphate) | cytoplasm | - | RHTO_03695 | -
r_0950_reverse | alpha-D-ribose 1-phosphate(2-) + guanine → guanosine + phosphate | mitochondrion | - | RHTO_05997 | -
r_0955_reverse | hydrogen peroxide + pyridoxal 5'-phosphate → oxygen + pyridoxine 5'-phosphate | cytoplasm | - | RHTO_03660 | -
r_1031_reverse | 5,6,7,8-tetrahydrofolyl-L-glutamic acid + ADP + H+ + phosphate → ATP + L-glutamate + THF | cytoplasm | - | RHTO_03440 or RHTO_05405 | -
r_1069_reverse | diphosphate + UDP-N-acetyl-alpha-D-glucosamine → H+ + N-acetyl-alpha-D-glucosamine 1-phosphate + UTP | cytoplasm | - | RHTO_00287 | -
r_0882_reverse | N-acetyl-alpha-D-glucosamine 1-phosphate → N-acetyl-D-glucosamine 6-phosphate | cytoplasm | - | RHTO_01639 | -
r_0760_reverse | CoA + H+ + N-acetyl-D-glucosamine 6-phosphate → acetyl-CoA + alpha-D-glucosamine 6-phosphate | cytoplasm | - | RHTO_04876 | -
r_0890_reverse | alpha-D-glucosamine 6-phosphate → alpha-D-glucosamine 1-phosphate | cytoplasm | - | RHTO_01639 | -
r_1070_reverse | UDP-D-galactose → UDP-D-glucose | cytoplasm | - | RHTO_00391 | -
r_1084_reverse | diphosphate + UDP-D-glucose → D-glucose 1-phosphate + H+ + UTP | cytoplasm | - | RHTO_06551 | -
r_0888_reverse | D-glucose 1-phosphate → D-glucose 6-phosphate | cytoplasm | - | RHTO_07820 | -
r_1071_reverse | D-glucose 1-phosphate + UDP-D-galactose → alpha-D-galactose 1-phosphate + UDP-D-glucose | cytoplasm | - | RHTO_06405 | -
r_1088_reverse | 3-methyl-2-oxobutanoate + L-glutamate → 2-oxoglutarate + L-valine | mitochondrion | - | RHTO_08045 | -
r_1095_reverse | H2O + pseudouridine 5'-phosphate → ribose-5-phosphate + uracil | cytoplasm | - | RHTO_00892 or RHTO_01163 or RHTO_02180 | -
r_1667_reverse | bicarbonate + H+ → CO2 + H2O | cytoplasm | - | RHTO_04980 | -
r_1704_reverse | ADP + dCDP → ATP + dCMP | cytoplasm | - | RHTO_06216 | -
r_1729_reverse | ADP + dADP → ATP + dAMP | cytoplasm | - | RHTO_04701 | -
r_1887_reverse | 1-pyrroline-5-carboxylate + H+ + H2O → L-glutamic 5-semialdehyde | cytoplasm | - | - | -
r_2168_reverse | H2O + trans-tetradec-2-enoyl-CoA → (S)-3-hydroxytetradecanoyl-CoA | endoplasmic reticulum membrane | - | RHTO_03657 | -
r_2169_reverse | H2O + trans-hexadec-2-enoyl-CoA → (S)-3-hydroxypalmitoyl-CoA | endoplasmic reticulum membrane | - | RHTO_03657 | -
r_2170_reverse | H2O + trans-octadec-2-enoyl-CoA → 3-hydroxyoctadecanoyl-CoA | endoplasmic reticulum membrane | - | RHTO_03657 | -
r_2171_reverse | H2O + trans-icos-2-enoyl-CoA → 3-hydroxyicosanoyl-CoA | endoplasmic reticulum membrane | - | RHTO_03657 | -
r_2172_reverse | H2O + trans-docos-2-enoyl-CoA → 3-hydroxydocosanoyl-CoA | endoplasmic reticulum membrane | - | RHTO_03657 | -
r_2173_reverse | H2O + trans-tetracos-2-enoyl-CoA → 3-hydroxytetracosanoyl-CoA | endoplasmic reticulum membrane | - | RHTO_03657 | -
r_2174_reverse | H2O + trans-hexacos-2-enoyl-CoA → (S)-3-hydroxyhexacosanoyl-CoA | endoplasmic reticulum membrane | - | RHTO_03657 | -
r_2305_reverse | isocitrate → cis-aconitate + H2O | cytoplasm | - | RHTO_00539 or RHTO_08030 | -
r_0303_reverse | cis-aconitate + H2O → citrate | cytoplasm | - | RHTO_00539 or RHTO_08030 | -
r_4152_reverse | ferroheme b + Apocytochrome c → Cytochrome c | mitochondrion | - | RHTO_02286 or RHTO_07696 | -
r_4153_reverse | H+ + NADH + diacetyl → (R)-acetoin + NAD | cytoplasm | - | RHTO_04102 | -
r_0003_reverse | (R)-acetoin + H+ + NADH → (R,R)-2,3-butanediol + NAD | cytoplasm | - | RHTO_04102 | -
r_4160_reverse | AMP + 2 H+ + D-ribofuranose 5-phosphate → H2O + ADP-ribose | cytoplasm | - | RHTO_02512 | -
r_4170_reverse | N-Acetyl-D-glucosaminyldiphosphodolichol + UMP → dolichyl phosphate + UDP-N-acetyl-alpha-D-glucosamine | endoplasmic reticulum | - | RHTO_05521 | -
r_0521_reverse | 6-O-{alpha-D-mannosyl-(1->6)-2-O-[(2-aminoethyl)phosphoryl]-alpha-D-mannosyl-(1->4)-alpha-D-glucosaminyl}-O-acyl-1-phosphatidyl-1D-myo-inositol + dolichyl phosphate → 6-O-{2-O-[(2-aminoethyl)phosphoryl]-alpha-D-mannosyl-(1->4)-alpha-D-glucosaminyl}-O-acyl-1-phosphatidyl-1D-myo-inositol + dolichyl D-mannosyl phosphate | endoplasmic reticulum | - | RHTO_01588 | -
r_0520_reverse | 6-O-{2-O-[(2-aminoethyl)phosphoryl]-alpha-D-mannosyl-(1->4)-alpha-D-glucosaminyl}-O-acyl-1-phosphatidyl-1D-myo-inositol → 6-O-[alpha-D-mannosyl-(1->4)-alpha-D-glucosaminyl]-O-acyl-1-phosphatidyl-1D-myo-inositol + phosphatidylethanolamine backbone | endoplasmic reticulum | - | RHTO_04504 | -
r_4314: Alpha-1,2-mannosyltransferase ALG9 (EC 2.4.1.259) (EC 2.4.1.261) (Asparagine-linked glycosylation protein 9) (Dol-P-Man:Man(6)GlcNAc(2)-PP-Dol alpha-1,2-mannosyltransferase) (Dol-P-Man:Man(8)GlcNAc(2)-PP-Dol alpha-1,2-mannosyltransferase) | dolichyl D-mannosyl phosphate + G10597 → dolichyl phosphate + G00007 | endoplasmic reticulum | 2.4.1.259, 2.4.1.261 | RHTO_00321 | -
r_4313_reverse | dolichyl phosphate + H+ + G10596 → dolichyl D-mannosyl phosphate + G10595 | endoplasmic reticulum | - | RHTO_00321 | -
r_4314_reverse | dolichyl phosphate + G00007 → dolichyl D-mannosyl phosphate + G10597 | endoplasmic reticulum | - | RHTO_00321 | -
r_4316_reverse | dolichyl phosphate + G10597 → dolichyl D-mannosyl phosphate + G10596 | endoplasmic reticulum | - | RHTO_05449 | -
r_4320_reverse | dolichyl phosphate + H+ + G10598 → Dolichyl beta-D-glucosyl phosphate + G00007 | endoplasmic reticulum | - | RHTO_07577 | -
r_4320: dolichyl beta-D-glucosyl phosphate:D-Man-alpha-(1->2)-D-Man-alpha-(1->2)-D-Man-alpha-(1->3)-[D-Man-alpha-(1->2)-D-Man-alpha-(1->3)-[D-Man-alpha-(1->2)-D-Man-alpha-(1->6)]-D-Man-alpha-(1->6)]-D-Man-beta-(1->4)-D-GlcNAc-beta-(1->4)-D-GlcNAc-diphosphodolichol alpha-1,3-glucosyltransferase | Dolichyl beta-D-glucosyl phosphate + G00007 → dolichyl phosphate + H+ + G10598 | endoplasmic reticulum | 2.4.1.267 | RHTO_07577 | -
r_4321_reverse | dolichyl phosphate + H+ + G10599 → Dolichyl beta-D-glucosyl phosphate + G10598 | endoplasmic reticulum | - | RHTO_02439 | -
r_4328_reverse | UDP + Dolichyl beta-D-glucosyl phosphate → dolichyl phosphate + UDP-D-glucose | endoplasmic reticulum | - | RHTO_00715 | -
r_4175_reverse | H+ + NADH + 3-chlorobenzaldehyde → NAD + 3-chlorobenzyl alcohol | cytoplasm | - | RHTO_03075 or RHTO_05962 | -
r_4176_reverse | H+ + NADH + 3-hydroxybenzaldehyde → NAD + 3-hydroxybenzyl alcohol | cytoplasm | - | RHTO_03075 or RHTO_05962 | -
r_4177_reverse | H+ + NADH + 3-methylbenzaldehyde → NAD + 3-methylbenzyl alcohol | cytoplasm | - | RHTO_03075 or RHTO_05962 | -
r_4178_reverse | H+ + NADH + p-cumic aldehyde → NAD + 4-isopropylbenzyl alcohol | cytoplasm | - | RHTO_03075 or RHTO_05962 | -
r_4179_reverse | H+ + NADH + 4-methylbenzaldehyde → NAD + 4-methylbenzyl alcohol | cytoplasm | - | RHTO_03075 or RHTO_05962 | -
r_4180_reverse | H+ + NADH + benzaldehyde → NAD + benzyl alcohol | cytoplasm | - | RHTO_03075 or RHTO_05962 | -
r_4190_reverse | hydrogen peroxide + oxygen → 2 H+ + 2 superoxide | mitochondrion | - | RHTO_00206 | -
r_4196_reverse | H+ + NAD + 2 Ferrocytochrome b5 → NADH + 2 Ferricytochrome b5 | endoplasmic reticulum | - | RHTO_06231 or RHTO_06455 | -
r_4197_reverse | H+ + NAD + 2 Ferrocytochrome b5 → NADH + 2 Ferricytochrome b5 | mitochondrion | - | RHTO_06231 or RHTO_06455 | -
r_4199_reverse | HX + R-S-glutathione → RX + glutathione | endoplasmic reticulum | - | RHTO_00450 | -
r_4200_reverse | HX + R-S-glutathione → glutathione + RX | cytoplasm | - | RHTO_00710 | -
r_4207_reverse | HX + R-S-glutathione → RX + glutathione | peroxisome | - | RHTO_00710 | -
r_4208_reverse | glutathione disulfide + ascorbate → 2 glutathione + dehydroascorbate | cytoplasm | - | RHTO_00710 | -
r_4209_reverse | glutathione disulfide + ascorbate → 2 glutathione + dehydroascorbate | peroxisome | - | RHTO_00710 | -
r_4220_reverse | H+ + phosphate + 4-nitrophenol → H2O + 4-nitrophenyl phosphate | cytoplasm | - | RHTO_00841 | -
r_4236_reverse | H2O + methylglyoxal → (R)-lactate + H+ | cytoplasm | - | RHTO_04781 | -
r_4240_reverse | H+ + Dolichyl diphosphate + G00009 → Protein asparagine + G00008 | endoplasmic reticulum | - | RHTO_02269 | -
r_4251_reverse | diphosphate + H+ + CDP-diacylglycerol → CTP + phosphatidate | mitochondrion | - | RHTO_06426 | -
r_4252_reverse | 3 H2O + nicotinamide + ADP-5-ethyl-4-methylthiazole-2-carboxylate → L-glycine + NAD + Sulfur donor | cytoplasm | - | RHTO_05679 | -
r_4215_reverse | L-glycine + S-Substituted L-cysteine → H2O + R-S-Cysteinylglycine | cytoplasm | - | RHTO_06921 | -
r_4218_reverse | L-glycine + tRNA(Ala) → H2O + Glycyl-tRNA(Ala) | cytoplasm | - | RHTO_05018 | -
r_4218: D-aminoacyl-tRNA deacylase (DTD) (EC 3.1.1.96) (D-tyrosyl-tRNA(Tyr) deacylase) (Gly-tRNA(Ala) deacylase) (EC 3.1.1.-) | H2O + Glycyl-tRNA(Ala) → L-glycine + tRNA(Ala) | cytoplasm | 3.1.1.-, 3.1.1.96 | RHTO_05018 | -
y300066_reverse | hydroxypyruvate + L-glycine → glyoxylate + L-serine | cytoplasm | - | RHTO_05191 | -
r_4315_reverse | glyoxylate + H+ + NADH → NAD + glycolate | cytoplasm | - | RHTO_05831 | -
r_4274_reverse | 2-oxobutanoate + ammonium + H+ + succinate → H2O + O-succinyl-L-homoserine | cytoplasm | - | RHTO_00815 | -
r_4288_reverse | beta-D-Glucose 6-phosphate → alpha-D-Glucose 6-phosphate | cytoplasm | - | RHTO_02621 | -
r_4291_reverse | 2 H+ + NADH + D-Glycerate → D-glyceraldehyde + H2O + NAD | cytoplasm | - | RHTO0S_21e01882g | -
r_4292_reverse | gamma-aminobutyrate + 2 H+ + NADPH → 4-aminobutanal + H2O + NADP(+) | cytoplasm | - | RHTO0S_21e01882g | -
r_4296_reverse | 3 H+ + NADH + D-Glucarate → 2 H2O + NAD + D-Glucuronolactone | cytoplasm | - | RHTO0S_21e01882g | -
r_4297_reverse | H+ + NADH + 4-Trimethylammoniobutanoate → H2O + NAD + 4-Trimethylammoniobutanal | cytoplasm | - | RHTO0S_21e01882g | -
r_4298_reverse | 2 H+ + NADH + Methylmalonate → H2O + NAD + (S)-Methylmalonate semialdehyde | cytoplasm | - | RHTO0S_21e01882g | -
r_4299_reverse | H+ + NADH + Imidazole-4-acetate → H2O + NAD + Imidazole-4-acetaldehyde | cytoplasm | - | RHTO0S_21e01882g | -
r_4301_reverse | H+ + NADH + 5-Hydroxyindoleacetate → H2O + NAD + 5-Hydroxyindoleacetaldehyde | cytoplasm | - | RHTO0S_21e01882g | -
r_4302_reverse | 2 H+ + NADH + 4-Acetamidobutanoate → H2O + NAD + N4-Acetylaminobutanal | cytoplasm | - | RHTO0S_21e01882g | -
r_4303_reverse | 2 H+ + trans-3-Chloroacrylic acid → H2O + trans-3-Chloroallyl aldehyde | cytoplasm | - | RHTO0S_21e01882g | -
r_4304_reverse | 2 H+ + cis-3-Chloroacrylic acid → H2O + cis-3-Chloroallyl aldehyde | cytoplasm | - | RHTO0S_21e01882g | -
r_4305_reverse | H+ + NADH + Chloroacetic acid → H2O + NAD + Chloroacetaldehyde | cytoplasm | - | RHTO0S_21e01882g | -
r_4306_reverse | H+ + NADH + Perillic acid → H2O + NAD + Perillyl aldehyde | cytoplasm | - | RHTO0S_21e01882g | -
r_4307_reverse | H+ + NADH + Farnesoic acid → H2O + NAD + 2-trans,6-trans-Farnesal | cytoplasm | - | RHTO0S_21e01882g | -
r_4317_reverse | D-fructose + D-glucose → H2O + sucrose | cytoplasm | - | RHTO_00229 | -
r_4319_reverse | 2 D-glucose → 2 H2O + Dextrin | cytoplasm | - | RHTO_00229 | -
r_4323_reverse | 2 L-methionine + Protein N6-(lipoyl)lysine + 2 5'-Deoxyadenosine → 2 S-adenosyl-L-methionine + Protein N6-(octanoyl)lysine + 2 Sulfur donor | mitochondrion | - | RHTO_03571 | -
r_4326_reverse | H+ + sulphite + thiocyanate → hydrogen cyanide + thiosulfate | mitochondrion | - | RHTO_05136 or RHTO_06458 | -
r_4330_reverse | H+ + NADPH + pyridoxal → NADP(+) + pyridoxine | cytoplasm | - | RHTO_00556 | -
r_4333_reverse | H+ + 2 phosphate → H2O + polyphosphate | cytoplasm | - | RHTO_07023 | -
r_4333: Polyphosphate phosphohydrolase | H2O + polyphosphate → H+ + 2 phosphate | cytoplasm | 3.6.1.10, 3.6.1.-, 3.6.1.11 | RHTO_07023 | -
t_0006_reverse | beta-carotene → gamma-carotene | cytoplasm | - | RHTO_04605 | -
t_0005_reverse | gamma-carotene → lycopene | cytoplasm | - | RHTO_04605 | -
t_0004_reverse | lycopene + 2 H2O + NAD → neurosporene + H+ + NADH + oxygen | cytoplasm | - | RHTO_04602 | -
t_0003_reverse | neurosporene + 3 H+ + 3 NADH → 15-cis-phytoene + 3 NAD | cytoplasm | - | RHTO_04602 | -
t_0002_reverse | 15-cis-phytoene + diphosphate → geranylgeranyl diphosphate | cytoplasm | - | RHTO_04605 | -
t_0008_reverse | torularhodin → torulene + oxygen | cytoplasm | - | - | -
t_0007_reverse | torulene → gamma-carotene | cytoplasm | - | RHTO_04605 | -
t_0040_reverse | acetoacetyl-CoA + H+ + NADH → (R)-3-hydroxybutanoyl-CoA + NAD | mitochondrion | - | RHTO_05520 | -
t_0028_reverse | (R)-3-hydroxybutanoyl-CoA → trans-but-2-enoyl-CoA + H2O | mitochondrion | - | RHTO_02517 or RHTO_04298 or RHTO_05407 | -
t_0064_reverse | trans-but-2-enoyl-CoA + FADH2 → butanoyl-CoA + FAD | mitochondrion | - | RHTO_00397 or RHTO_01625 or RHTO_03594 or RHTO_04579 or RHTO_04971 or RHTO_05797 or RHTO_05970 or RHTO_06738 | -
t_0082_reverse | acetyl-phosphate + CoA → acetyl-CoA + phosphate | cytoplasm | - | - | -
y200002_reverse | D-fructose + H+ + NADPH → D-mannitol + NADP(+) | cytoplasm | - | RHTO_00373 | -
y200017_reverse | UDP-D-glucuronate + 3 H+ + 2 NADH → H2O + 2 NAD + UDP-D-glucose | cytoplasm | - | RHTO_00749 | -
y200022_reverse | ADP + CMP + H+ → ATP + cytidine | cytoplasm | - | RHTO_01067 or RHTO_01996 | -
y200023_reverse | CMP + H+ + UDP → cytidine + UTP | cytoplasm | - | RHTO_01067 or RHTO_01996 | -
y200024_reverse | CMP + H+ + IDP → cytidine + ITP | cytoplasm | - | RHTO_01067 or RHTO_01996 | -
y200025_reverse | H+ + UDP + UMP → uridine + UTP | cytoplasm | - | RHTO_01067 or RHTO_01996 | -
y200026_reverse | H+ + IDP + UMP → ITP + uridine | cytoplasm | - | RHTO_01067 or RHTO_01996 | -
y200027_reverse | CMP + dADP + H+ → cytidine + dATP | cytoplasm | - | RHTO_01067 or RHTO_01996 | -
y200028_reverse | dADP + H+ + UMP → dATP + uridine | cytoplasm | - | RHTO_01067 or RHTO_01996 | -
y200029_reverse | dGDP + H+ + UMP → dGTP + uridine | cytoplasm | - | RHTO_01067 or RHTO_01996 | -
y200030_reverse | CMP + dGDP + H+ → cytidine + dGTP | cytoplasm | - | RHTO_01067 or RHTO_01996 | -
y200031_reverse | CMP + dTDP + H+ → cytidine + dTTP | cytoplasm | - | RHTO_01067 or RHTO_01996 | -
r_4268: dTTP diphosphohydrolase | dTTP + H2O → diphosphate + dTMP + H+ | cytoplasm | 3.6.1.9 | RHTO_07202 | -
y200032_reverse | dTDP + H+ + UMP → dTTP + uridine | cytoplasm | - | RHTO_01067 or RHTO_01996 | -
y200033_reverse | dCDP + H+ + UMP → dCTP + uridine | cytoplasm | - | RHTO_01067 or RHTO_01996 | -
y200035_reverse | CMP + dCDP + H+ → cytidine + dCTP | cytoplasm | - | RHTO_01067 or RHTO_01996 | -
y300004_reverse | decanal + 2 H+ + 2 NADH → decanol + H2O + 2 NAD | cytoplasm | - | RHTO_01311 or RHTO_03062 or RHTO_03098 or RHTO_03559 | -
y300006_reverse | dodecanal + 2 H+ + 2 NADH → dodecanol + H2O + 2 NAD | cytoplasm | - | RHTO_01311 or RHTO_03062 or RHTO_03098 or RHTO_03559 | -
y300008_reverse | hexadecanal + 2 H+ + 2 NADH → hexadecanol + H2O + 2 NAD | cytoplasm | - | RHTO_01311 or RHTO_03062 or RHTO_03098 or RHTO_03559 | -
y300054_reverse | (S)-3-hydroxybutanoyl-CoA → crotonoyl-CoA + H2O | mitochondrion | - | RHTO_01191 or RHTO_05407 | -
r_0073: 4PP-IP5 depyrophosphorylation to IP6 | 4-diphospho-1D-myo-inositol pentakisphosphate + H2O → 2 H+ + myo-inositol hexakisphosphate + phosphate | cytoplasm | 2.7.4.21, 2.7.4.24, 3.6.1.52, 3.6.1.60 | RHTO_06799 | -
r_0073_reverse | 2 H+ + myo-inositol hexakisphosphate + phosphate → 4-diphospho-1D-myo-inositol pentakisphosphate + H2O | cytoplasm | - | RHTO_06799 | -
r_0092_reverse | 2 H+ + myo-inositol hexakisphosphate + phosphate → 6-diphospho-1D-myo-inositol pentakisphosphate + H2O | cytoplasm | - | RHTO_06799 | -
r_0092: 6PP-IP5 depyrophosphorylation to IP6 | 6-diphospho-1D-myo-inositol pentakisphosphate + H2O → 2 H+ + myo-inositol hexakisphosphate + phosphate | cytoplasm | 2.7.4.21, 2.7.4.24, 3.6.1.52, 3.6.1.60 | RHTO_06799 | -
r_0088: 5PP-IP5 pyrophosphorylation to 4,5-PP2-IP4 | 5-diphospho-1D-myo-inositol pentakisphosphate + 2 H+ + phosphate → 4,5-bis(diphospho)-1D-myo-inositol tetrakisphosphate + H2O | cytoplasm | 2.7.4.21, 2.7.4.24 | RHTO_06799 | -
r_0088_reverse | 4,5-bis(diphospho)-1D-myo-inositol tetrakisphosphate + H2O → 5-diphospho-1D-myo-inositol pentakisphosphate + 2 H+ + phosphate | cytoplasm | - | RHTO_06799 | -
r_0089: 5PP-IP5 pyrophosphorylation to 5,6-PP2-IP4 | 5-diphospho-1D-myo-inositol pentakisphosphate + 2 H+ + phosphate → 5,6-bis(diphospho)-1D-myo-inositol tetrakisphosphate + H2O | cytoplasm | 2.7.4.21, 2.7.4.24 | RHTO_06799 | -
r_0357: diphosphoinositol-1,3,4,6-tetrakisphosphate diphosphohydrolase | 5,6-bis(diphospho)-1D-myo-inositol tetrakisphosphate + 3 H2O → 6 H+ + myo-inositol 1,3,4,5,6-pentakisphosphate + 3 phosphate | cytoplasm | 3.6.1.52, 3.6.1.60 | RHTO_02997 | -
r_0089_reverse | 5,6-bis(diphospho)-1D-myo-inositol tetrakisphosphate + H2O → 5-diphospho-1D-myo-inositol pentakisphosphate + 2 H+ + phosphate | cytoplasm | - | RHTO_06799 | -
r_0550: hydrogen peroxide reductase (thioredoxin) | hydrogen peroxide + TRX1 → 2 H2O + TRX1 disulphide | cytoplasm | 1.11.1.15 | RHTO_05117 and RHTO_03771 | -
r_4186: L-methionine:thioredoxin-disulfide S-oxidoreductase | H2O + L-methionine + TRX1 disulphide → TRX1 + L-methionine (S)-S-oxide | cytoplasm | 1.8.4.11 | RHTO_00199 | -
r_4186_reverse | TRX1 + L-methionine (S)-S-oxide → H2O + L-methionine + TRX1 disulphide | cytoplasm | - | RHTO_00199 | -
r_4202_reverse | TRX1 + L-Methionine S-oxide → H2O + L-methionine + TRX1 disulphide | cytoplasm | - | RHTO_03089 | -
r_2353: PA phosphatase (1-16:0, 2-18:1), vacuolar membrane | H2O + phosphatidate (1-16:0, 2-18:1) → phosphate + diglyceride (1-16:0, 2-18:1) | vacuolar membrane | - | RHTO_05653 | -
r_2357: PA phosphatase (1-18:0, 2-18:1), vacuolar membrane | H2O + phosphatidate (1-18:0, 2-18:1) → phosphate + diglyceride (1-18:0, 2-18:1) | vacuolar membrane | - | RHTO_05653 | -
r_2401: diacylglycerol acyltransferase (1-16:0, 2-18:1, 3-16:0), lipid particle | palmitoyl-CoA + diglyceride (1-16:0, 2-18:1) → CoA + triglyceride (1-16:0, 2-18:1, 3-16:0) | lipid particle | - | RHTO_01962 | -
r_3280: TAG lipase (1-16:0, 2-18:1, 3-16:0), lipid particle | triglyceride (1-16:0, 2-18:1, 3-16:0) + H2O → H+ + palmitate + diglyceride (1-16:0, 2-18:1) | lipid particle | - | RHTO_00361 | -
r_2417: diacylglycerol acyltransferase (1-16:0, 2-18:1, 3-18:0), lipid particle | stearoyl-CoA + diglyceride (1-16:0, 2-18:1) → CoA + triglyceride (1-16:0, 2-18:1, 3-18:0) | lipid particle | - | RHTO_01962 | -
r_3282: TAG lipase (1-16:0, 2-18:1, 3-18:0), lipid particle | triglyceride (1-16:0, 2-18:1, 3-18:0) + H2O → H+ + stearate + diglyceride (1-16:0, 2-18:1) | lipid particle | - | RHTO_00361 | -
r_2425: diacylglycerol acyltransferase (1-16:0, 2-18:1, 3-18:1), lipid particle | oleoyl-CoA + diglyceride (1-16:0, 2-18:1) → CoA + triglyceride (1-16:0, 2-18:1, 3-18:1) | lipid particle | - | RHTO_01962 | -
r_3283: TAG lipase (1-16:0, 2-18:1, 3-18:1), lipid particle | triglyceride (1-16:0, 2-18:1, 3-18:1) + H2O → H+ + oleate + diglyceride (1-16:0, 2-18:1) | lipid particle | - | RHTO_00361 | -
r_3300: DAG lipase (1-16:0, 2-18:1), lipid particle | diglyceride (1-16:0, 2-18:1) + H2O → H+ + oleate + 1-monoglyceride (16:0) | lipid particle | - | RHTO_00361 | -
t_0274: MAG lipase (1-16:0:0), lipid particle | H2O + 1-monoglyceride (16:0) → H+ + palmitate + glycerol | lipid particle | - | RHTO_03511 | -
r_2405: diacylglycerol acyltransferase (1-18:0, 2-18:1, 3-16:0), lipid particle | palmitoyl-CoA + diglyceride (1-18:0, 2-18:1) → CoA + triglyceride (1-18:0, 2-18:1, 3-16:0) | lipid particle | - | RHTO_01962 | -
r_3288: TAG lipase (1-18:0, 2-18:1, 3-16:0), lipid particle | triglyceride (1-18:0, 2-18:1, 3-16:0) + H2O → H+ + palmitate + diglyceride (1-18:0, 2-18:1) | lipid particle | - | RHTO_00361 | -
r_2421: diacylglycerol acyltransferase (1-18:0, 2-18:1, 3-18:0), lipid particle | stearoyl-CoA + diglyceride (1-18:0, 2-18:1) → CoA + triglyceride (1-18:0, 2-18:1, 3-18:0) | lipid particle | - | RHTO_01962 | -
r_3290: TAG lipase (1-18:0, 2-18:1, 3-18:0), lipid particle | triglyceride (1-18:0, 2-18:1, 3-18:0) + H2O → H+ + stearate + diglyceride (1-18:0, 2-18:1) | lipid particle | - | RHTO_00361 | -
r_2429: diacylglycerol acyltransferase (1-18:0, 2-18:1, 3-18:1), lipid particle | oleoyl-CoA + diglyceride (1-18:0, 2-18:1) → CoA + triglyceride (1-18:0, 2-18:1, 3-18:1) | lipid particle | - | RHTO_01962 | -
r_3291: TAG lipase (1-18:0, 2-18:1, 3-18:1), lipid particle | triglyceride (1-18:0, 2-18:1, 3-18:1) + H2O → H+ + oleate + diglyceride (1-18:0, 2-18:1) | lipid particle | - | RHTO_00361 | -
r_3302: DAG lipase (1-18:0, 2-18:1), lipid particle | diglyceride (1-18:0, 2-18:1) + H2O → H+ + oleate + 1-monoglyceride (18:0) | lipid particle | - | RHTO_00361 | -
t_0275: MAG lipase (1-18:0:0), lipid particle | H2O + 1-monoglyceride (18:0) → H+ + palmitate + glycerol | lipid particle | - | RHTO_03511 | -
r_2444: CDP-diacylglycerol synthase (1-16:0, 2-18:1), mitochondrial membrane | CTP + H+ + phosphatidate (1-16:0, 2-18:1) → diphosphate + CDP-diacylglycerol (1-16:0, 2-18:1) | mitochondrial membrane | - | RHTO_01718 | -
r_2540: phosphatidylglycerolphosphate synthase (1-16:0, 2-18:1), mitochondrial membrane | CDP-diacylglycerol (1-16:0, 2-18:1) + glycerol 3-phosphate → H+ + CMP + 3-(3-sn-phosphatidyl)-sn-glycerol 1-phosphate (1-16:0, 2-18:1) | mitochondrial membrane | - | RHTO_04998 | -
r_2546: PGP phosphatase (1-16:0, 2-18:1), mitochondrial membrane | 3-(3-sn-phosphatidyl)-sn-glycerol 1-phosphate (1-16:0, 2-18:1) + H2O → phosphate + phosphatidylglycerol (1-16:0, 2-18:1) | mitochondrial membrane | - | RHTO_07538 | -
r_2576: CL synthase (1-16:0, 2-18:1, 3-16:0, 4-18:1), mitochondrial membrane | CDP-diacylglycerol (1-16:0, 2-18:1) + phosphatidylglycerol (1-16:0, 2-18:1) → H+ + CMP + cardiolipin (1-16:0, 2-18:1, 3-16:0, 4-18:1) | mitochondrial membrane | - | RHTO_02172 | -
r_2600: CL (1-16:0, 2-18:1, 3-16:0, 4-18:1) phospholipase (1-position), mitochondrial membrane | H2O + cardiolipin (1-16:0, 2-18:1, 3-16:0, 4-18:1) → H+ + palmitate + monolysocardiolipin (2-18:1, 3-16:0, 4-18:1) | mitochondrial membrane | - | - | -
r_2704: MLCL (2-18:1, 3-16:0, 4-18:1):PC (1-16:0, 2-18:1) acyltransferase, mitochondrial membrane | monolysocardiolipin (2-18:1, 3-16:0, 4-18:1) + phosphatidylcholine (1-16:0, 2-18:1) → 1-acylglycerophosphocholine (16:0) + cardiolipin (1-18:1, 2-18:1, 3-16:0, 4-18:1) | mitochondrial membrane | - | RHTO_01948 | -
r_2813: lysoPC acyltransferase (1-16:0, 2-18:1), mitochondrial membrane | 1-acylglycerophosphocholine (16:0) + oleoyl-CoA → phosphatidylcholine (1-16:0, 2-18:1) + CoA | mitochondrial membrane | - | - | -
t_0276: MLCL (1-18:1, 2-18:1, 4-18:1):PC (1-16:0, 2-18:1) acyltransferase, mitochondrial membrane | monolysocardiolipin (1-18:1, 2-18:1, 4-18:1) + phosphatidylcholine (1-16:0, 2-18:1) → cardiolipin (1-18:1, 2-18:1, 3-18:1, 4-18:1) + 1-acylglycerophosphocholine (16:0) | mitochondrial membrane | - | RHTO_01948 | -
t_0276_reverse | cardiolipin (1-18:1, 2-18:1, 3-18:1, 4-18:1) + 1-acylglycerophosphocholine (16:0) → monolysocardiolipin (1-18:1, 2-18:1, 4-18:1) + phosphatidylcholine (1-16:0, 2-18:1) | mitochondrial membrane | - | RHTO_01948 | -
t_0277: MLCL (1-18:1, 2-18:1, 4-18:2):PC (1-16:0, 2-18:1) acyltransferase, mitochondrial membrane | monolysocardiolipin (1-18:1, 2-18:1, 4-18:2) + phosphatidylcholine (1-16:0, 2-18:1) → cardiolipin (1-18:1, 2-18:1, 3-18:1, 4-18:2) + 1-acylglycerophosphocholine (16:0) | mitochondrial membrane | - | RHTO_01948 | -
t_0277_reverse | cardiolipin (1-18:1, 2-18:1, 3-18:1, 4-18:2) + 1-acylglycerophosphocholine (16:0) → monolysocardiolipin (1-18:1, 2-18:1, 4-18:2) + phosphatidylcholine (1-16:0, 2-18:1) | mitochondrial membrane | - | RHTO_01948 | -
t_0278: MLCL (1-18:1, 2-18:1, 4-18:3):PC (1-16:0, 2-18:1) acyltransferase, mitochondrial membrane | monolysocardiolipin (1-18:1, 2-18:1, 4-18:3) + phosphatidylcholine (1-16:0, 2-18:1) → cardiolipin (1-18:1, 2-18:1, 3-18:1, 4-18:3) + 1-acylglycerophosphocholine (16:0) | mitochondrial membrane | - | RHTO_01948 | -
t_0278_reverse | cardiolipin (1-18:1, 2-18:1, 3-18:1, 4-18:3) + 1-acylglycerophosphocholine (16:0) → monolysocardiolipin (1-18:1, 2-18:1, 4-18:3) + phosphatidylcholine (1-16:0, 2-18:1) | mitochondrial membrane | - | RHTO_01948 | -
t_0279: MLCL (1-18:1, 2-18:2, 4-18:2):PC (1-16:0, 2-18:1) acyltransferase, mitochondrial membrane | monolysocardiolipin (1-18:1, 2-18:2, 4-18:2) + phosphatidylcholine (1-16:0, 2-18:1) → cardiolipin (1-18:1, 2-18:2, 3-18:1, 4-18:2) + 1-acylglycerophosphocholine (16:0) | mitochondrial membrane | - | RHTO_01948 | -
t_0279_reverse | cardiolipin (1-18:1, 2-18:2, 3-18:1, 4-18:2) + 1-acylglycerophosphocholine (16:0) → monolysocardiolipin (1-18:1, 2-18:2, 4-18:2) + phosphatidylcholine (1-16:0, 2-18:1) | mitochondrial membrane | - | RHTO_01948 | -
t_0280: MLCL (1-18:1, 2-18:2, 4-18:3):PC (1-16:0, 2-18:1) acyltransferase, mitochondrial membrane | monolysocardiolipin (1-18:1, 2-18:2, 4-18:3) + phosphatidylcholine (1-16:0, 2-18:1) → cardiolipin (1-18:1, 2-18:2, 3-18:1, 4-18:3) + 1-acylglycerophosphocholine (16:0) | mitochondrial membrane | - | RHTO_01948 | -
t_0280_reverse | cardiolipin (1-18:1, 2-18:2, 3-18:1, 4-18:3) + 1-acylglycerophosphocholine (16:0) → monolysocardiolipin (1-18:1, 2-18:2, 4-18:3) + phosphatidylcholine (1-16:0, 2-18:1) | mitochondrial membrane | - | RHTO_01948 | -
t_0281: MLCL (1-18:1, 2-18:3, 4-18:3):PC (1-16:0, 2-18:1) acyltransferase, mitochondrial membrane | monolysocardiolipin (1-18:1, 2-18:3, 4-18:3) + phosphatidylcholine (1-16:0, 2-18:1) → cardiolipin (1-18:1, 2-18:3, 3-18:1, 4-18:3) + 1-acylglycerophosphocholine (16:0) | mitochondrial membrane | - | RHTO_01948 | -
t_0281_reverse | cardiolipin (1-18:1, 2-18:3, 3-18:1, 4-18:3) + 1-acylglycerophosphocholine (16:0) → monolysocardiolipin (1-18:1, 2-18:3, 4-18:3) + phosphatidylcholine (1-16:0, 2-18:1) | mitochondrial membrane | - | RHTO_01948 | -
t_0283: MLCL (2-18:1, 3-16:0, 4-18:2):PC (1-16:0, 2-18:1) acyltransferase, mitochondrial membrane | monolysocardiolipin (2-18:1, 3-16:0, 4-18:2) + phosphatidylcholine (1-16:0, 2-18:1) → cardiolipin (1-18:1, 2-18:1, 3-16:0, 4-18:2) + 1-acylglycerophosphocholine (16:0) | mitochondrial membrane | - | RHTO_01948 | -
t_0134: CL (1-18:1, 2-18:1, 3-16:0, 4-18:2) phospholipase (3-position), mitochondrial membrane | cardiolipin (1-18:1, 2-18:1, 3-16:0, 4-18:2) + H2O → monolysocardiolipin (1-18:1, 2-18:1, 4-18:2) + H+ + palmitate | mitochondrial membrane | - | - | -
t_0283_reverse | cardiolipin (1-18:1, 2-18:1, 3-16:0, 4-18:2) + 1-acylglycerophosphocholine (16:0) → monolysocardiolipin (2-18:1, 3-16:0, 4-18:2) + phosphatidylcholine (1-16:0, 2-18:1) | mitochondrial membrane | - | RHTO_01948 | -
t_0284: MLCL (2-18:1, 3-16:0, 4-18:3):PC (1-16:0, 2-18:1) acyltransferase, mitochondrial membrane | monolysocardiolipin (2-18:1, 3-16:0, 4-18:3) + phosphatidylcholine (1-16:0, 2-18:1) → cardiolipin (1-18:1, 2-18:1, 3-16:0, 4-18:3) + 1-acylglycerophosphocholine (16:0) | mitochondrial membrane | - | RHTO_01948 | -
t_0135: CL (1-18:1, 2-18:1, 3-16:0, 4-18:3) phospholipase (3-position), mitochondrial membrane | cardiolipin (1-18:1, 2-18:1, 3-16:0, 4-18:3) + H2O → monolysocardiolipin (1-18:1, 2-18:1, 4-18:3) + H+ + palmitate | mitochondrial membrane | - | - | -
t_0284_reverse | cardiolipin (1-18:1, 2-18:1, 3-16:0, 4-18:3) + 1-acylglycerophosphocholine (16:0) → monolysocardiolipin (2-18:1, 3-16:0, 4-18:3) + phosphatidylcholine (1-16:0, 2-18:1) | mitochondrial membrane | - | RHTO_01948 | -
t_0285: MLCL (2-18:2, 3-16:0, 4-18:2):PC (1-16:0, 2-18:1) acyltransferase, mitochondrial membrane | monolysocardiolipin (2-18:2, 3-16:0, 4-18:2) + phosphatidylcholine (1-16:0, 2-18:1) → cardiolipin (1-18:1, 2-18:2, 3-16:0, 4-18:2) + 1-acylglycerophosphocholine (16:0) | mitochondrial membrane | - | RHTO_01948 | -
t_0136: CL (1-18:1, 2-18:2, 3-16:0, 4-18:2) phospholipase (3-position), mitochondrial membrane | cardiolipin (1-18:1, 2-18:2, 3-16:0, 4-18:2) + H2O → monolysocardiolipin (1-18:1, 2-18:2, 4-18:2) + H+ + palmitate | mitochondrial membrane | - | - | -
t_0285_reverse | cardiolipin (1-18:1, 2-18:2, 3-16:0, 4-18:2) + 1-acylglycerophosphocholine (16:0) → monolysocardiolipin (2-18:2, 3-16:0, 4-18:2) + phosphatidylcholine (1-16:0, 2-18:1) | mitochondrial membrane | - | RHTO_01948 | -
t_0286: MLCL (2-18:2, 3-16:0, 4-18:3):PC (1-16:0, 2-18:1) acyltransferase, mitochondrial membrane | monolysocardiolipin (2-18:2, 3-16:0, 4-18:3) + phosphatidylcholine (1-16:0, 2-18:1) → cardiolipin (1-18:1, 2-18:2, 3-16:0, 4-18:3) + 1-acylglycerophosphocholine (16:0) | mitochondrial membrane | - | RHTO_01948 | -
t_0137: CL (1-18:1, 2-18:2, 3-16:0, 4-18:3) phospholipase (3-position), mitochondrial membrane | cardiolipin (1-18:1, 2-18:2, 3-16:0, 4-18:3) + H2O → monolysocardiolipin (1-18:1, 2-18:2, 4-18:3) + H+ + palmitate | mitochondrial membrane | - | - | -
t_0286_reverse | cardiolipin (1-18:1, 2-18:2, 3-16:0, 4-18:3) + 1-acylglycerophosphocholine (16:0) → monolysocardiolipin (2-18:2, 3-16:0, 4-18:3) + phosphatidylcholine (1-16:0, 2-18:1) | mitochondrial membrane | - | RHTO_01948 | -
t_0287: MLCL (2-18:3, 3-16:0, 4-18:3):PC (1-16:0, 2-18:1) acyltransferase, mitochondrial membrane | monolysocardiolipin (2-18:3, 3-16:0, 4-18:3) + phosphatidylcholine (1-16:0, 2-18:1) → cardiolipin (1-18:1, 2-18:3, 3-16:0, 4-18:3) + 1-acylglycerophosphocholine (16:0) | mitochondrial membrane | - | RHTO_01948 | -
t_0138: CL (1-18:1, 2-18:3, 3-16:0, 4-18:3) phospholipase (3-position), mitochondrial membrane | cardiolipin (1-18:1, 2-18:3, 3-16:0, 4-18:3) + H2O → monolysocardiolipin (1-18:1, 2-18:3, 4-18:3) + H+ + palmitate | mitochondrial membrane | - | - | -
t_0287_reverse | cardiolipin (1-18:1, 2-18:3, 3-16:0, 4-18:3) + 1-acylglycerophosphocholine (16:0) → monolysocardiolipin (2-18:3, 3-16:0, 4-18:3) + phosphatidylcholine (1-16:0, 2-18:1) | mitochondrial membrane | - | RHTO_01948 | -
t_0288: MLCL (2-18:1, 3-18:0, 4-18:1):PC (1-16:0, 2-18:1) acyltransferase, mitochondrial membrane | monolysocardiolipin (2-18:1, 3-18:0, 4-18:1) + phosphatidylcholine (1-16:0, 2-18:1) → cardiolipin (1-18:1, 2-18:1, 3-18:0, 4-18:1) + 1-acylglycerophosphocholine (16:0) | mitochondrial membrane | - | RHTO_01948 | -
t_0139: CL (1-18:1, 2-18:1, 3-18:0, 4-18:1) phospholipase (3-position), mitochondrial membrane | cardiolipin (1-18:1, 2-18:1, 3-18:0, 4-18:1) + H2O → monolysocardiolipin (1-18:1, 2-18:1, 4-18:1) + H+ + stearate | mitochondrial membrane | - | - | -
t_0288_reverse | cardiolipin (1-18:1, 2-18:1, 3-18:0, 4-18:1) + 1-acylglycerophosphocholine (16:0) → monolysocardiolipin (2-18:1, 3-18:0, 4-18:1) + phosphatidylcholine (1-16:0, 2-18:1) | mitochondrial membrane | - | RHTO_01948 | -
t_0289: MLCL (2-18:1, 3-18:0, 4-18:2):PC (1-16:0, 2-18:1) acyltransferase, mitochondrial membrane | monolysocardiolipin (2-18:1, 3-18:0, 4-18:2) + phosphatidylcholine (1-16:0, 2-18:1) → cardiolipin (1-18:1, 2-18:1, 3-18:0, 4-18:2) + 1-acylglycerophosphocholine (16:0) | mitochondrial membrane | - | RHTO_01948 | -
t_0140: CL (1-18:1, 2-18:1, 3-18:0, 4-18:2) phospholipase (3-position), mitochondrial membrane | cardiolipin (1-18:1, 2-18:1, 3-18:0, 4-18:2) + H2O → monolysocardiolipin (1-18:1, 2-18:1, 4-18:2) + H+ + stearate | mitochondrial membrane | - | - | -
t_0289_reverse | cardiolipin (1-18:1, 2-18:1, 3-18:0, 4-18:2) + 1-acylglycerophosphocholine (16:0) → monolysocardiolipin (2-18:1, 3-18:0, 4-18:2) + phosphatidylcholine (1-16:0, 2-18:1) | mitochondrial membrane | - | RHTO_01948 | -
t_0290: MLCL (2-18:1, 3-18:0, 4-18:3):PC (1-16:0, 2-18:1) acyltransferase, mitochondrial membrane | monolysocardiolipin (2-18:1, 3-18:0, 4-18:3) + phosphatidylcholine (1-16:0, 2-18:1) → cardiolipin (1-18:1, 2-18:1, 3-18:0, 4-18:3) + 1-acylglycerophosphocholine (16:0) | mitochondrial membrane | - | RHTO_01948 | -
t_0141: CL (1-18:1, 2-18:1, 3-18:0, 4-18:3) phospholipase (3-position), mitochondrial membrane | cardiolipin (1-18:1, 2-18:1, 3-18:0, 4-18:3) + H2O → monolysocardiolipin (1-18:1, 2-18:1, 4-18:3) + H+ + stearate | mitochondrial membrane | - | - | -
t_0290_reverse | cardiolipin (1-18:1, 2-18:1, 3-18:0, 4-18:3) + 1-acylglycerophosphocholine (16:0) → monolysocardiolipin (2-18:1, 3-18:0, 4-18:3) + phosphatidylcholine (1-16:0, 2-18:1) | mitochondrial membrane | - | RHTO_01948 | -
t_0291: MLCL (2-18:2, 3-18:0, 4-18:2):PC (1-16:0, 2-18:1) acyltransferase, mitochondrial membrane | monolysocardiolipin (2-18:2, 3-18:0, 4-18:2) + phosphatidylcholine (1-16:0, 2-18:1) → cardiolipin (1-18:1, 2-18:2, 3-18:0, 4-18:2) + 1-acylglycerophosphocholine (16:0) | mitochondrial membrane | - | RHTO_01948 | -
t_0142: CL (1-18:1, 2-18:2, 3-18:0, 4-18:2) phospholipase (3-position), mitochondrial membrane | cardiolipin (1-18:1, 2-18:2, 3-18:0, 4-18:2) + H2O → monolysocardiolipin (1-18:1, 2-18:2, 4-18:2) + H+ + stearate | mitochondrial membrane | - | - | -
t_0291_reverse | cardiolipin (1-18:1, 2-18:2, 3-18:0, 4-18:2) + 1-acylglycerophosphocholine (16:0) → monolysocardiolipin (2-18:2, 3-18:0, 4-18:2) + phosphatidylcholine (1-16:0, 2-18:1) | mitochondrial membrane | - | RHTO_01948 | -
t_0292: MLCL (2-18:2, 3-18:0, 4-18:3):PC (1-16:0, 2-18:1) acyltransferase, mitochondrial membrane | monolysocardiolipin (2-18:2, 3-18:0, 4-18:3) + phosphatidylcholine (1-16:0, 2-18:1) → cardiolipin (1-18:1, 2-18:2, 3-18:0, 4-18:3) + 1-acylglycerophosphocholine (16:0) | mitochondrial membrane | - | RHTO_01948 | -
t_0143: CL (1-18:1, 2-18:2, 3-18:0, 4-18:3) phospholipase (3-position), mitochondrial membrane | cardiolipin (1-18:1, 2-18:2, 3-18:0, 4-18:3) + H2O → monolysocardiolipin (1-18:1, 2-18:2, 4-18:3) + H+ + stearate | mitochondrial membrane | - | - | -
t_0292_reverse | cardiolipin (1-18:1, 2-18:2, 3-18:0, 4-18:3) + 1-acylglycerophosphocholine (16:0) → monolysocardiolipin (2-18:2, 3-18:0, 4-18:3) + phosphatidylcholine (1-16:0, 2-18:1) | mitochondrial membrane | - | RHTO_01948 | -
t_0293: MLCL (2-18:3, 3-18:0, 4-18:3):PC (1-16:0, 2-18:1) acyltransferase, mitochondrial membrane | monolysocardiolipin (2-18:3, 3-18:0, 4-18:3) + phosphatidylcholine (1-16:0, 2-18:1) → cardiolipin (1-18:1, 2-18:3, 3-18:0, 4-18:3) + 1-acylglycerophosphocholine (16:0) | mitochondrial membrane | - | RHTO_01948 | -
t_0144: CL (1-18:1, 2-18:3, 3-18:0, 4-18:3) phospholipase (3-position), mitochondrial membrane | cardiolipin (1-18:1, 2-18:3, 3-18:0, 4-18:3) + H2O → monolysocardiolipin (1-18:1, 2-18:3, 4-18:3) + H+ + stearate | mitochondrial membrane | - | - | -
t_0293_reverse | cardiolipin (1-18:1, 2-18:3, 3-18:0, 4-18:3) + 1-acylglycerophosphocholine (16:0) → monolysocardiolipin (2-18:3, 3-18:0, 4-18:3) + phosphatidylcholine (1-16:0, 2-18:1) | mitochondrial membrane | - | RHTO_01948 | -
t_0257: lysoPC acyltransferase (1-16:0, 2-18:2), mitochondrial membrane | linoleoyl-CoA + 1-acylglycerophosphocholine (16:0) → phosphatidylcholine (1-16:0, 2-18:2) + CoA | mitochondrial membrane | - | - | -
t_0258: lysoPC acyltransferase (1-16:0, 2-18:3), mitochondrial membrane | linolenoyl-CoA + 1-acylglycerophosphocholine (16:0) → phosphatidylcholine (1-16:0, 2-18:3) + CoA | mitochondrial membrane | - | - | -
r_2704_reverse | 1-acylglycerophosphocholine (16:0) + cardiolipin (1-18:1, 2-18:1, 3-16:0, 4-18:1) → monolysocardiolipin (2-18:1, 3-16:0, 4-18:1) + phosphatidylcholine (1-16:0, 2-18:1) | mitochondrial membrane | - | RHTO_01948 | -
t_0133: CL (1-18:1, 2-18:1, 3-16:0, 4-18:1) phospholipase (3-position), mitochondrial membrane | H2O + cardiolipin (1-18:1, 2-18:1, 3-16:0, 4-18:1) → monolysocardiolipin (1-18:1, 2-18:1, 4-18:1) + H+ + palmitate | mitochondrial membrane | - | - | -
r_3102: PG phospholipase C (1-16:0, 2-18:1), mitochondrial membrane | H2O + phosphatidylglycerol (1-16:0, 2-18:1) → H+ + glycerol 3-phosphate + diglyceride (1-16:0, 2-18:1) | mitochondrial membrane | - | RHTO_01245 | -
t_0397: phosphatidylglycerolphosphate synthase (1-16:0, 2-18:2), mitochondrial membrane | CDP-diacylglycerol (1-16:0, 2-18:2) + glycerol 3-phosphate → 3-(3-sn-phosphatidyl)-sn-glycerol 1-phosphate (1-16:0, 2-18:2) + H+ + CMP | mitochondrial membrane | - | RHTO_04998 | -
t_0391: PGP phosphatase (1-16:0, 2-18:2), mitochondrial membrane | 3-(3-sn-phosphatidyl)-sn-glycerol 1-phosphate (1-16:0, 2-18:2) + H2O → phosphatidylglycerol (1-16:0, 2-18:2) + phosphate | mitochondrial membrane | - | RHTO_07538 | -
t_0146: CL synthase (1-16:0, 2-18:1, 3-16:0, 4-18:2), mitochondrial membrane | phosphatidylglycerol (1-16:0, 2-18:2) + CDP-diacylglycerol (1-16:0, 2-18:1) → cardiolipin (1-16:0, 2-18:1, 3-16:0, 4-18:2) + H+ + CMP | mitochondrial membrane | - | RHTO_02172 | -